One subsystem of blankName (saracardoso/Metabolic_Models), a genome-scale metabolic model of Homo sapiens: 13 reactions and 19 genes.

1. MAR04078, EC 1.5.3.17
   H2O + O2 + spermine -> 3-amino-propanal + H2O2 + spermidine  (cytosol)
   Genes: SMOX

2. MAR04079, EC 1.2.1.3
   3-amino-propanal + H2O + NADP+ -> beta-alanine + 2 H+ + NADPH  (cytosol)
   Genes: ALDH3A2 or ALDH2 or ALDH1B1 or ALDH9A1 or ALDH7A1

3. MAR04425, EC 6.3.2.11
   ATP + beta-alanine + histidine -> AMP + carnosine + H+ + PPi  (cytosol)
   Genes: CARNS1
   Evidence: PMID 448355, 487087

4. MAR04427, EC 3.4.13.3, 3.4.13.20
   carnosine + H2O -> beta-alanine + histidine  (cytosol)
   Genes: CNDP2 or CNDP1
   Evidence: PMID 2334521, 4026801 Closed in the default model.

5. MAR07993, EC 1.2.1.3
   3-amino-propanal + H2O + NAD+ -> beta-alanine + 2 H+ + NADH  (cytosol)
   Genes: ALDH3A2 or ALDH2 or ALDH1B1 or ALDH9A1 or ALDH7A1

6. MAR07991
   H2O + O2 + spermidine -> 1,3-diaminopropane + 4-aminobutanal + H2O2  (cytosol)

7. MAR07992, EC 1.4.3.6, 1.4.3.21, 1.4.3.22
   1,3-diaminopropane + H2O + O2 -> 3-amino-propanal + H+ + H2O2 + NH3  (cytosol)
   Genes: AOC1 or AOC3 or AOC2 Closed in the default model.

8. 1, 3-Diaminopropane:Oxygen Oxidoreductase (Deaminating), EC 1.4.3.6
   1,3-diaminopropane + H2O + O2 -> 3-amino-propanal + H2O2 + NH4+  (cytosol)
   Genes: AOC1 or AOC3 or AOC2
   Evidence: PMID 15035803, 8920635, 9653080 Closed in the default model.

9. MAR04689
   4-aminobutanal + H2O + NAD+ -> 4-aminobutyrate + 2 H+ + NADH  (cytosol)
   Genes: ALDH9A1

10. MAR04174, EC 4.1.1.11, 4.1.1.15
   aspartate + H+ -> beta-alanine + CO2  (cytosol)
   Genes: GAD1 or GAD2
   Evidence: PMID 10411630, 12887686, 1516767, 2878977, 6387051, 6707648 Closed in the default model.

11. MAR04330, EC 2.6.1.55, 2.6.1.19
   3-oxopropanoate + glutamate <-> AKG + beta-alanine  (mitochondria)
   Genes: ABAT
   Evidence: PMID 10447691, 23842, 3113494, 3132542, 4154214, 4719123, 7851425

12. MAR04347, EC 3.5.1.6
   3-ureidopropionate + H+ + H2O -> beta-alanine + CO2 + NH3  (cytosol)
   Genes: UPB1
   Evidence: PMID 10542323, 15638804, 3678231

13. MAR04735, EC 4.2.1.17
   acrylyl-CoA + H2O <-> 3-hydroxypropionyl-CoA  (mitochondria)
   Genes: HADHA and EHHADH and ECHS1
   Evidence: PMID 10671535

Subsystem: Beta-alanine metabolism